AGORA2 Staphylococcus aureus HIF003 B2N C: Starch and sucrose metabolism
Organism: Staphylococcus aureus HIF003 B2N C
5 reactions and 3 genes.

reaction | equation | compartment | EC | gene rule | PMID
beta-fructofuranosidase | H2O + Sucrose 6-phosphate -> D-Fructose + D-Glucose 6-phosphate | cytosol | 3.2.1.26 | - | -
Alpha-Glucosidase | H2O + Maltose -> 2 D-glucose | cytosol | 3.2.1.20 | SW1_RS08575 | -
maltose-6-phosphate hydrolase | H2O + Maltose 6-phosphate -> D-Glucose 6-phosphate + D-glucose | cytosol | 3.2.1.122 | - | -
maltose O-acetyltransferase | Acetyl-CoA + Maltose <-> Acetyl-maltose + CoA | cytosol | 2.3.1.79 | SW1_RS13770 | -
trehalose-6-phosphate hydrolase | H2O + alpha,alpha-Trehalose 6-phosphate -> D-Glucose 6-phosphate + D-glucose | cytosol | 3.2.1.93 | SW1_RS16470 | -

Genes: SW1_RS08575, SW1_RS13770, SW1_RS16470